4 hydroxyphenylacetate catabolism in an organism or community that the file does not name
Subsystem of GCF_042849295.1 (pascalaldo/bigg_models_data), a genome-scale metabolic model of an organism or community that the file does not name. It holds 3 reactions and 1 gene.
The model file names no subsystems; reactions are grouped by the subsystem or pathway that their identifiers have in BiGG, VMH, KEGG or MetaCyc, so a group may be only a fragment of its pathway.

1. 3 4 dihydroxyphenylacetate 2 3 dioxygenase (DHPDO), EC 1.13.11.15
   3-4-Dihydroxyphenylacetate + O2 -> 2-Hydroxy-5-carboxymethylmuconate-Semialdehyde + H+  (cytosol)
   Genes: CLOINNGCF_042849295_18145
   Rhea 15633, 15634; KEGG R03303; MetaNetX MNXR94835

2. 4 carboxy 2 hydroxymuconate 6 semialdehyde dehydrogenase (CMCMSAD), EC 1.1.1.312, 1.2.1.60
   2-Hydroxy-5-carboxymethylmuconate-Semialdehyde + H2O + NAD+ -> 5-Carboxymethyl-2-hydroxymuconate + 2 H+ + NADH  (cytosol)
   Rhea 15681, 15682; KEGG R04418; MetaNetX MNXR94997

3. 5 carboxymethyl 2 hydroxymuconate delta isomerase (CMHMI), EC 5.3.3.10
   5-Carboxymethyl-2-hydroxymuconate -> 5-Carboxy-2-oxohept-3-enedioate  (cytosol)
   KEGG R04379; MetaNetX MNXR142618